Latilactobacillus_sakei_ELA214391_testmultiplegenomes (TheMEMOLab/SalmonMicrobialGenomeAtlas_SMGA): Reactions with no subsystem (part 3 of 3)
Organism: Latilactobacillus sakei
239 reactions and 185 genes.

170. murein D D endopeptidase murein4px4px4p periplasm (R_rxn08898)
   H2O + Three disacharide linked murein units (tetrapeptide crosslinked tetrapeptide (A2pm->D-ala) & tetrapeptide corsslinked tetrapeptide (A2pm->D-ala)) (middle of chain) <-> Three disacharide linked murein units (tetrapeptide crosslinked tetrapeptide (A2pm->D-ala), one uncrosslinked tetrapaptide) (middle of chain)  (cytosol)
   Genes: Latilactobacillus_sakei_ELA214391__testmultiplegenomes.RAST.CDS.311 or Latilactobacillus_sakei_ELA214391__testmultiplegenomes.RAST.CDS.1761

171. NADH dehydrogenase menaquinone 8 0 protons (R_rxn08971), EC 1.6.5.3
   H+ + Nicotinamide adenine dinucleotide - reduced + Menaquinone 8 -> Nicotinamide adenine dinucleotide + Menaquinol 8  (cytosol)
   Genes: Latilactobacillus_sakei_ELA214391__testmultiplegenomes.RAST.CDS.344

172. quinone reductase (R_rxn08976), EC 1.6.5.2, 1.6.5.3
   H+ + Nicotinamide adenine dinucleotide - reduced + 2-Demethylmenaquinone 8 -> Nicotinamide adenine dinucleotide + 2-Demethylmenaquinol 8  (cytosol)
   Genes: Latilactobacillus_sakei_ELA214391__testmultiplegenomes.RAST.CDS.344

173. 5 nucleotidase dIMP periplasm (R_rxn09010), EC 3.1.3.5
   H2O + DIMP C10H12N4O7P -> Phosphate + Deoxyinosine  (cytosol)
   Genes: Latilactobacillus_sakei_ELA214391__testmultiplegenomes.RAST.CDS.547

174. Guanylate kinase (R_rxn09562)
   H+ + GMP + DATP <-> GDP + DADP  (cytosol)
   Genes: Latilactobacillus_sakei_ELA214391__testmultiplegenomes.RAST.CDS.752 or Latilactobacillus_sakei_ELA214391__testmultiplegenomes.RAST.CDS.125

175. 6 phospho beta glucosidase (R_rxn09992)
   H2O + salc6p -> D-Glucose 6-phosphate + 2 Hydroxymethyl phenol  (cytosol)
   Genes: Latilactobacillus_sakei_ELA214391__testmultiplegenomes.RAST.CDS.1643

176. adenylate kinase Inorganic triphosphate (R_rxn10052)
   AMP + Inorganic triphosphate <-> ADP + Diphosphate  (cytosol)
   Genes: Latilactobacillus_sakei_ELA214391__testmultiplegenomes.RAST.CDS.1859

177. NAD kinase dTTP (R_rxn10060), EC 2.7.1.23
   Nicotinamide adenine dinucleotide + DTTP -> H+ + Nicotinamide adenine dinucleotide phosphate + DTDP  (cytosol)
   Genes: Latilactobacillus_sakei_ELA214391__testmultiplegenomes.RAST.CDS.1553

178. CDP glycerol polyglycerophosphate glycerophosphotransferase (R_rxn10192), EC 2.7.8.12
   45 CDPglycerol + acbdma14gapuc <-> 45 H+ + 45 CMP + prl45tca  (cytosol)
   Genes: Latilactobacillus_sakei_ELA214391__testmultiplegenomes.RAST.CDS.1616 or Latilactobacillus_sakei_ELA214391__testmultiplegenomes.RAST.CDS.1688

179. Polyglycerol phosphate alpha glucosyltransferase (R_rxn10193), EC 2.4.1.52
   45 UDPglucose + prl45tca <-> 45 UDP + prl45tcaglc  (cytosol)
   Genes: Latilactobacillus_sakei_ELA214391__testmultiplegenomes.RAST.CDS.1618 or Latilactobacillus_sakei_ELA214391__testmultiplegenomes.RAST.CDS.1685

180. isoheptadecanoyl Diacylglycerol kinase (R_rxn10253), EC 2.7.1.107
   ATP + 12dihdglyc <-> ADP + pai17  (cytosol)
   Genes: Latilactobacillus_sakei_ELA214391__testmultiplegenomes.RAST.CDS.940

181. isoheptadecanoyl phosphatidate cytidylyltransferase (R_rxn10220), EC 2.7.7.41
   CTP + pai17 -> H+ + Diphosphate + cdpdihpdecg  (cytosol)
   Genes: Latilactobacillus_sakei_ELA214391__testmultiplegenomes.RAST.CDS.1317

182. anteisoheptadecanoyl Diacylglycerol kinase (R_rxn10254), EC 2.7.1.107
   ATP + 12daihdglyc <-> ADP + paai17  (cytosol)
   Genes: Latilactobacillus_sakei_ELA214391__testmultiplegenomes.RAST.CDS.940

183. anteisoheptadecanoyl phosphatidate cytidylyltransferase (R_rxn10221), EC 2.7.7.41
   CTP + paai17 -> H+ + Diphosphate + cdpdaihpdecg  (cytosol)
   Genes: Latilactobacillus_sakei_ELA214391__testmultiplegenomes.RAST.CDS.1317

184. isotetradecanoyl Diacylglycerol kinase (R_rxn10255), EC 2.7.1.107
   ATP + 12ditdglyc <-> ADP + pai14  (cytosol)
   Genes: Latilactobacillus_sakei_ELA214391__testmultiplegenomes.RAST.CDS.940

185. isotetradecanoyl phosphatidate cytidylyltransferase (R_rxn10222), EC 2.7.7.41
   CTP + pai14 -> H+ + Diphosphate + cdpditdecg  (cytosol)
   Genes: Latilactobacillus_sakei_ELA214391__testmultiplegenomes.RAST.CDS.1317

186. isopentadecanoyl Diacylglycerol kinase (R_rxn10256), EC 2.7.1.107
   ATP + 12dipdglyc <-> ADP + pai15  (cytosol)
   Genes: Latilactobacillus_sakei_ELA214391__testmultiplegenomes.RAST.CDS.940

187. isopentadecanoyl phosphatidate cytidylyltransferase (R_rxn10223), EC 2.7.7.41
   CTP + pai15 -> H+ + Diphosphate + cdpdipdecg  (cytosol)
   Genes: Latilactobacillus_sakei_ELA214391__testmultiplegenomes.RAST.CDS.1317

188. anteisopentadecanoyl Diacylglycerol kinase (R_rxn10257), EC 2.7.1.107
   ATP + 12daipdglyc <-> ADP + paai15  (cytosol)
   Genes: Latilactobacillus_sakei_ELA214391__testmultiplegenomes.RAST.CDS.940

189. anteisopentadecanoyl phosphatidate cytidylyltransferase (R_rxn10224), EC 2.7.7.41
   CTP + paai15 -> H+ + Diphosphate + cdpdaipdecg  (cytosol)
   Genes: Latilactobacillus_sakei_ELA214391__testmultiplegenomes.RAST.CDS.1317

190. isohexadecanoyl Diacylglycerol kinase (R_rxn10258), EC 2.7.1.107
   ATP + 12dixdglyc -> ADP + pai16  (cytosol)
   Genes: Latilactobacillus_sakei_ELA214391__testmultiplegenomes.RAST.CDS.940

191. isohexadecanoyl phosphatidate cytidylyltransferase (R_rxn10225), EC 2.7.7.41
   CTP + pai16 -> H+ + Diphosphate + cdpdihdecg  (cytosol)
   Genes: Latilactobacillus_sakei_ELA214391__testmultiplegenomes.RAST.CDS.1317

192. palmitoyl lipoteichoic acid synthesis n24 linked unsubstituted (R_rxn10289), EC 2.7.8.12
   24 CDPglycerol + diglcpg160 <-> 24 H+ + 24 CMP + palmtca1  (cytosol)
   Genes: Latilactobacillus_sakei_ELA214391__testmultiplegenomes.RAST.CDS.1688 or Latilactobacillus_sakei_ELA214391__testmultiplegenomes.RAST.CDS.1616

193. palmitoyl lipoteichoic acid synthesis n24 linked glucose substituted (R_rxn10298), EC 2.4.1.52
   24 UDPglucose + palmtca1 <-> 24 UDP + palmtcaglc  (cytosol)
   Genes: Latilactobacillus_sakei_ELA214391__testmultiplegenomes.RAST.CDS.1618 or Latilactobacillus_sakei_ELA214391__testmultiplegenomes.RAST.CDS.1685

194. palmitoyl lipoteichoic acid synthesis n24 linked N acetylglucosamine substituted (R_rxn10307), EC 2.7.8.-
   24 UDP-N-acetyl-D-glucosamine + palmtca1 <-> 24 UDP + palmtcaacgam  (cytosol)
   Genes: Latilactobacillus_sakei_ELA214391__testmultiplegenomes.RAST.CDS.516

195. myristoyl lipoteichoic acid synthesis n24 linked unsubstituted (R_rxn10290), EC 2.7.8.12
   24 CDPglycerol + diglcpg140 <-> 24 H+ + 24 CMP + myrstca1  (cytosol)
   Genes: Latilactobacillus_sakei_ELA214391__testmultiplegenomes.RAST.CDS.1688 or Latilactobacillus_sakei_ELA214391__testmultiplegenomes.RAST.CDS.1616

196. myristoyl lipoteichoic acid synthesis n24 linked glucose substituted (R_rxn10299), EC 2.4.1.52
   24 UDPglucose + myrstca1 <-> 24 UDP + myrstcaglc  (cytosol)
   Genes: Latilactobacillus_sakei_ELA214391__testmultiplegenomes.RAST.CDS.1618 or Latilactobacillus_sakei_ELA214391__testmultiplegenomes.RAST.CDS.1685

197. myristoyl lipoteichoic acid synthesis n24 linked N acetylglucosamine substituted (R_rxn10308), EC 2.7.8.-
   24 UDP-N-acetyl-D-glucosamine + myrstca1 <-> 24 UDP + myrstcaacgam  (cytosol)
   Genes: Latilactobacillus_sakei_ELA214391__testmultiplegenomes.RAST.CDS.516

198. stearoyl lipoteichoic acid synthesis n24 linked unsubstituted (R_rxn10291), EC 2.7.8.12
   24 CDPglycerol + diglcpg180 <-> 24 H+ + 24 CMP + sttca1  (cytosol)
   Genes: Latilactobacillus_sakei_ELA214391__testmultiplegenomes.RAST.CDS.1688 or Latilactobacillus_sakei_ELA214391__testmultiplegenomes.RAST.CDS.1616

199. stearoyl lipoteichoic acid synthesis n24 linked glucose substituted (R_rxn10300), EC 2.4.1.52
   24 UDPglucose + sttca1 <-> 24 UDP + sttcaglc  (cytosol)
   Genes: Latilactobacillus_sakei_ELA214391__testmultiplegenomes.RAST.CDS.1618 or Latilactobacillus_sakei_ELA214391__testmultiplegenomes.RAST.CDS.1685

200. stearoyl lipoteichoic acid synthesis n24 linked N acetylglucosamine substituted (R_rxn10309), EC 2.7.8.-
   24 UDP-N-acetyl-D-glucosamine + sttca1 <-> 24 UDP + sttcaacgam  (cytosol)
   Genes: Latilactobacillus_sakei_ELA214391__testmultiplegenomes.RAST.CDS.516

201. isoheptadecanoyl lipoteichoic acid synthesis n24 linked unsubstituted (R_rxn10292), EC 2.7.8.12
   24 CDPglycerol + diglcpgi17 <-> 24 H+ + 24 CMP + i17tca1  (cytosol)
   Genes: Latilactobacillus_sakei_ELA214391__testmultiplegenomes.RAST.CDS.1616 or Latilactobacillus_sakei_ELA214391__testmultiplegenomes.RAST.CDS.1688

202. anteisoheptadecanoyl lipoteichoic acid synthesis n24 linked unsubstituted (R_rxn10293), EC 2.7.8.12
   24 CDPglycerol + diglcpgai17 <-> 24 H+ + 24 CMP + ai17tca1  (cytosol)
   Genes: Latilactobacillus_sakei_ELA214391__testmultiplegenomes.RAST.CDS.1616 or Latilactobacillus_sakei_ELA214391__testmultiplegenomes.RAST.CDS.1688

203. isotetradecanoyl lipoteichoic acid synthesis n24 linked unsubstituted (R_rxn10294), EC 2.7.8.12
   24 CDPglycerol + diglcpgi14 <-> 24 H+ + 24 CMP + i14tca1  (cytosol)
   Genes: Latilactobacillus_sakei_ELA214391__testmultiplegenomes.RAST.CDS.1688 or Latilactobacillus_sakei_ELA214391__testmultiplegenomes.RAST.CDS.1616

204. isotetradecanoyl lipoteichoic acid synthesis n24 linked glucose substituted (R_rxn10303), EC 2.4.1.52
   24 UDPglucose + i14tca1 <-> 24 UDP + i14tcaglc  (cytosol)
   Genes: Latilactobacillus_sakei_ELA214391__testmultiplegenomes.RAST.CDS.1685 or Latilactobacillus_sakei_ELA214391__testmultiplegenomes.RAST.CDS.1618

205. isotetradecanoyl lipoteichoic acid synthesis n24 linked N acetylglucosamine substituted (R_rxn10312), EC 2.7.8.-
   24 UDP-N-acetyl-D-glucosamine + i14tca1 <-> 24 UDP + i14tcaacgam  (cytosol)
   Genes: Latilactobacillus_sakei_ELA214391__testmultiplegenomes.RAST.CDS.516

206. isopentadecanoyl lipoteichoic acid synthesis n24 linked unsubstituted (R_rxn10295), EC 2.7.8.12
   24 CDPglycerol + diglcpgi15 <-> 24 H+ + 24 CMP + i15tca1  (cytosol)
   Genes: Latilactobacillus_sakei_ELA214391__testmultiplegenomes.RAST.CDS.1616 or Latilactobacillus_sakei_ELA214391__testmultiplegenomes.RAST.CDS.1688

207. isopentadecanoyl lipoteichoic acid synthesis n24 linked N acetylglucosamine substituted (R_rxn10313), EC 2.7.8.-
   24 UDP-N-acetyl-D-glucosamine + i15tca1 <-> 24 UDP + i15tcaacgam  (cytosol)
   Genes: Latilactobacillus_sakei_ELA214391__testmultiplegenomes.RAST.CDS.516

208. anteisopentadecanoyl lipoteichoic acid synthesis n24 linked unsubstituted (R_rxn10296), EC 2.7.8.12
   24 CDPglycerol + diglcpgai15 <-> 24 H+ + 24 CMP + ai15tca1  (cytosol)
   Genes: Latilactobacillus_sakei_ELA214391__testmultiplegenomes.RAST.CDS.1616 or Latilactobacillus_sakei_ELA214391__testmultiplegenomes.RAST.CDS.1688

209. anteisopentadecanoyl lipoteichoic acid synthesis n24 linked N acetylglucosamine substituted (R_rxn10314), EC 2.7.8.-
   24 UDP-N-acetyl-D-glucosamine + ai15tca1 <-> 24 UDP + ai15tcaacgam  (cytosol)
   Genes: Latilactobacillus_sakei_ELA214391__testmultiplegenomes.RAST.CDS.516

210. isohexadecanoyl lipoteichoic acid synthesis n24 linked unsubstituted (R_rxn10297), EC 2.7.8.12
   24 CDPglycerol + diglcpgi16 <-> 24 H+ + 24 CMP + i16tca1  (cytosol)
   Genes: Latilactobacillus_sakei_ELA214391__testmultiplegenomes.RAST.CDS.1688 or Latilactobacillus_sakei_ELA214391__testmultiplegenomes.RAST.CDS.1616

211. isohexadecanoyl lipoteichoic acid synthesis n24 linked glucose substituted (R_rxn10306), EC 2.4.1.52
   24 UDPglucose + i16tca1 <-> 24 UDP + i16tcaglc  (cytosol)
   Genes: Latilactobacillus_sakei_ELA214391__testmultiplegenomes.RAST.CDS.1618 or Latilactobacillus_sakei_ELA214391__testmultiplegenomes.RAST.CDS.1685

212. isohexadecanoyl lipoteichoic acid synthesis n24 linked N acetylglucosamine substituted (R_rxn10315), EC 2.7.8.-
   24 UDP-N-acetyl-D-glucosamine + i16tca1 <-> 24 UDP + i16tcaacgam  (cytosol)
   Genes: Latilactobacillus_sakei_ELA214391__testmultiplegenomes.RAST.CDS.516

213. R05611 (R_rxn12008), EC 2.5.1.-
   Isopentenyl diphosphate + All-trans-Heptaprenyl diphosphate -> H+ + Diphosphate + All-trans-Octaprenyl diphosphate  (cytosol)
   Genes: unknown gene

214. 2 octaprenylphenol hydroxylase (R_rxn12225)
   O2 + 2 2-Octaprenylphenol -> 2 2-Octaprenyl-6-hydroxyphenol  (cytosol)
   Genes: unknown gene

215. RXN0 6975c (R_rxn12633), EC 3.4.13.18
   H2O + alaasp <-> L-Aspartate + L-Alanine  (cytosol)
   Genes: Latilactobacillus_sakei_ELA214391__testmultiplegenomes.RAST.CDS.1627

216. methionyl aminopeptidase (R_rxn12636)
   H2O + H+ + metala <-> L-Methionine + L-Alanine  (cytosol)
   Genes: Latilactobacillus_sakei_ELA214391__testmultiplegenomes.RAST.CDS.1627

217. RXN0 6976c (R_rxn12639), EC 3.4.13.18
   H2O + alagln <-> L-Glutamine + L-Alanine  (cytosol)
   Genes: Latilactobacillus_sakei_ELA214391__testmultiplegenomes.RAST.CDS.1627

218. methionyl aminopeptidase (R_rxn12640)
   H2O + alaglu <-> L-Glutamate + L-Alanine  (cytosol)
   Genes: Latilactobacillus_sakei_ELA214391__testmultiplegenomes.RAST.CDS.1627

219. RXN0 6977c (R_rxn12641), EC 3.4.13.18
   H2O + L-alanylglycine <-> Glycine + L-Alanine  (cytosol)
   Genes: Latilactobacillus_sakei_ELA214391__testmultiplegenomes.RAST.CDS.1627

220. RXN0 6978c (R_rxn12642), EC 3.4.13.18
   H2O + L alaninylhistidine <-> L-Alanine + L-Histidine  (cytosol)
   Genes: Latilactobacillus_sakei_ELA214391__testmultiplegenomes.RAST.CDS.1627

221. methionyl aminopeptidase (R_rxn12644)
   H2O + L alaninylthreonine <-> L-Alanine + L-Threonine  (cytosol)
   Genes: Latilactobacillus_sakei_ELA214391__testmultiplegenomes.RAST.CDS.1627

222. methionyl aminopeptidase (R_rxn12634)
   H2O + L glycinylglutamate <-> L-Glutamate + Glycine  (cytosol)
   Genes: Latilactobacillus_sakei_ELA214391__testmultiplegenomes.RAST.CDS.1627

223. 10 Formyltetrahydrofolate L glutamate ligase ADP forming (R_rxn01210), EC 6.3.2.12, 6.3.2.17
   ATP + L-Glutamate + 10-Formyltetrahydrofolate -> H+ + ADP + Phosphate + 10-Formyltetrahydrofolyl L-glutamate  (cytosol)
   Genes: (Latilactobacillus_sakei_ELA214391__testmultiplegenomes.RAST.CDS.914 or Latilactobacillus_sakei_ELA214391__testmultiplegenomes.RAST.CDS.1153) and (Latilactobacillus_sakei_ELA214391__testmultiplegenomes.RAST.CDS.1153 or Latilactobacillus_sakei_ELA214391__testmultiplegenomes.RAST.CDS.914)

224. RXN0 6974c (R_rxn12635), EC 3.4.13.18
   H2O + L Glycinylmethionine <-> L-Methionine + Glycine  (cytosol)
   Genes: Latilactobacillus_sakei_ELA214391__testmultiplegenomes.RAST.CDS.1627

225. RXN0 6987c (R_rxn12637), EC 3.4.13.18
   H2O + glyasp <-> L-Aspartate + Glycine  (cytosol)
   Genes: Latilactobacillus_sakei_ELA214391__testmultiplegenomes.RAST.CDS.1627

226. methionyl aminopeptidase (R_rxn12645)
   H2O + glyasn <-> Glycine + L-Asparagine  (cytosol)
   Genes: Latilactobacillus_sakei_ELA214391__testmultiplegenomes.RAST.CDS.1627

227. RXN0 6983c (R_rxn12646), EC 3.4.13.18
   H2O + L glycinylglutamine <-> L-Glutamine + Glycine  (cytosol)
   Genes: Latilactobacillus_sakei_ELA214391__testmultiplegenomes.RAST.CDS.1627

228. Gly Cys aminopeptidase (R_rxn12844), EC 3.4.11.2
   H2O + glycys <-> Glycine + L-Cysteine  (cytosol)
   Genes: Latilactobacillus_sakei_ELA214391__testmultiplegenomes.RAST.CDS.1627

229. Gly Leu aminopeptidase (R_rxn12845), EC 3.4.11.2
   H2O + Glycylleucine <-> Glycine + L-Leucine  (cytosol)
   Genes: Latilactobacillus_sakei_ELA214391__testmultiplegenomes.RAST.CDS.1627

230. Gly Phe aminopeptidase (R_rxn12846), EC 3.4.11.2
   H2O + Glycylphenylalanine <-> Glycine + L-Phenylalanine  (cytosol)
   Genes: Latilactobacillus_sakei_ELA214391__testmultiplegenomes.RAST.CDS.1627

231. Gly Try aminopeptidase (R_rxn12847), EC 3.4.11.2
   H2O + glytyr <-> Glycine + L-Tyrosine  (cytosol)
   Genes: Latilactobacillus_sakei_ELA214391__testmultiplegenomes.RAST.CDS.1627

232. methionyl aminopeptidase (R_rxn12638)
   H2O + Glycylproline -> Glycine + L-Proline  (cytosol)
   Genes: Latilactobacillus_sakei_ELA214391__testmultiplegenomes.RAST.CDS.1627

233. RXN0 6979c (R_rxn12643), EC 3.4.13.18
   H2O + L alaninylleucine -> L-Alanine + L-Leucine  (cytosol)
   Genes: Latilactobacillus_sakei_ELA214391__testmultiplegenomes.RAST.CDS.1627

234. Protein biosynthesis (R_rxn13782)
   -> proteinsynth  (cytosol)
   Genes: (Latilactobacillus_sakei_ELA214391__testmultiplegenomes.RAST.CDS.1878 and Latilactobacillus_sakei_ELA214391__testmultiplegenomes.RAST.CDS.1864 and Latilactobacillus_sakei_ELA214391__testmultiplegenomes.RAST.CDS.974 and Latilactobacillus_sakei_ELA214391__testmultiplegenomes.RAST.CDS.357 and Latilactobacillus_sakei_ELA214391__testmultiplegenomes.RAST.CDS.1530 and Latilactobacillus_sakei_ELA214391__testmultiplegenomes.RAST.CDS.1779 and Latilactobacillus_sakei_ELA214391__testmultiplegenomes.RAST.CDS.739 and Latilactobacillus_sakei_ELA214391__testmultiplegenomes.RAST.CDS.20 and Latilactobacillus_sakei_ELA214391__testmultiplegenomes.RAST.CDS.1877 and Latilactobacillus_sakei_ELA214391__testmultiplegenomes.RAST.CDS.1487 and Latilactobacillus_sakei_ELA214391__testmultiplegenomes.RAST.CDS.1879 and Latilactobacillus_sakei_ELA214391__testmultiplegenomes.RAST.CDS.837 and Latilactobacillus_sakei_ELA214391__testmultiplegenomes.RAST.CDS.737 and Latilactobacillus_sakei_ELA214391__testmultiplegenomes.RAST.CDS.1658 and Latilactobacillus_sakei_ELA214391__testmultiplegenomes.RAST.CDS.936 and Latilactobacillus_sakei_ELA214391__testmultiplegenomes.RAST.CDS.1863 and Latilactobacillus_sakei_ELA214391__testmultiplegenomes.RAST.CDS.1866 and Latilactobacillus_sakei_ELA214391__testmultiplegenomes.RAST.CDS.1841 and Latilactobacillus_sakei_ELA214391__testmultiplegenomes.RAST.CDS.1797 and Latilactobacillus_sakei_ELA214391__testmultiplegenomes.RAST.CDS.1546 and Latilactobacillus_sakei_ELA214391__testmultiplegenomes.RAST.CDS.1861 and Latilactobacillus_sakei_ELA214391__testmultiplegenomes.RAST.CDS.1786 and Latilactobacillus_sakei_ELA214391__testmultiplegenomes.RAST.CDS.944 and Latilactobacillus_sakei_ELA214391__testmultiplegenomes.RAST.CDS.943 and Latilactobacillus_sakei_ELA214391__testmultiplegenomes.RAST.CDS.1856 and Latilactobacillus_sakei_ELA214391__testmultiplegenomes.RAST.CDS.1872 and Latilactobacillus_sakei_ELA214391__testmultiplegenomes.RAST.CDS.1855 and Latilactobacillus_sakei_ELA214391__testmultiplegenomes.RAST.CDS.913 and Latilactobacillus_sakei_ELA214391__testmultiplegenomes.RAST.CDS.1885 and Latilactobacillus_sakei_ELA214391__testmultiplegenomes.RAST.CDS.1711 and Latilactobacillus_sakei_ELA214391__testmultiplegenomes.RAST.CDS.1862 and Latilactobacillus_sakei_ELA214391__testmultiplegenomes.RAST.CDS.1510 and Latilactobacillus_sakei_ELA214391__testmultiplegenomes.RAST.CDS.1875 and Latilactobacillus_sakei_ELA214391__testmultiplegenomes.RAST.CDS.1323 and Latilactobacillus_sakei_ELA214391__testmultiplegenomes.RAST.CDS.1869 and Latilactobacillus_sakei_ELA214391__testmultiplegenomes.RAST.CDS.417 and Latilactobacillus_sakei_ELA214391__testmultiplegenomes.RAST.CDS.927 and Latilactobacillus_sakei_ELA214391__testmultiplegenomes.RAST.CDS.786 and Latilactobacillus_sakei_ELA214391__testmultiplegenomes.RAST.CDS.763 and Latilactobacillus_sakei_ELA214391__testmultiplegenomes.RAST.CDS.1880 and Latilactobacillus_sakei_ELA214391__testmultiplegenomes.RAST.CDS.1507 and (Latilactobacillus_sakei_ELA214391__testmultiplegenomes.RAST.CDS.703 or Latilactobacillus_sakei_ELA214391__testmultiplegenomes.RAST.CDS.1486) and Latilactobacillus_sakei_ELA214391__testmultiplegenomes.RAST.CDS.1506 and Latilactobacillus_sakei_ELA214391__testmultiplegenomes.RAST.CDS.9 and Latilactobacillus_sakei_ELA214391__testmultiplegenomes.RAST.CDS.1121 and Latilactobacillus_sakei_ELA214391__testmultiplegenomes.RAST.CDS.1873 and Latilactobacillus_sakei_ELA214391__testmultiplegenomes.RAST.CDS.1881 and Latilactobacillus_sakei_ELA214391__testmultiplegenomes.RAST.CDS.1876 and Latilactobacillus_sakei_ELA214391__testmultiplegenomes.RAST.CDS.1120 and (Latilactobacillus_sakei_ELA214391__testmultiplegenomes.RAST.CDS.299 or Latilactobacillus_sakei_ELA214391__testmultiplegenomes.RAST.CDS.1867) and Latilactobacillus_sakei_ELA214391__testmultiplegenomes.RAST.CDS.1868 and Latilactobacillus_sakei_ELA214391__testmultiplegenomes.RAST.CDS.16 and Latilactobacillus_sakei_ELA214391__testmultiplegenomes.RAST.CDS.1874 and Latilactobacillus_sakei_ELA214391__testmultiplegenomes.RAST.CDS.1853 and Latilactobacillus_sakei_ELA214391__testmultiplegenomes.RAST.CDS.1842 and Latilactobacillus_sakei_ELA214391__testmultiplegenomes.RAST.CDS.1657 and Latilactobacillus_sakei_ELA214391__testmultiplegenomes.RAST.CDS.1871 and Latilactobacillus_sakei_ELA214391__testmultiplegenomes.RAST.CDS.907 and Latilactobacillus_sakei_ELA214391__testmultiplegenomes.RAST.CDS.1870 and Latilactobacillus_sakei_ELA214391__testmultiplegenomes.RAST.CDS.18 and Latilactobacillus_sakei_ELA214391__testmultiplegenomes.RAST.CDS.1659 and Latilactobacillus_sakei_ELA214391__testmultiplegenomes.RAST.CDS.1770 and Latilactobacillus_sakei_ELA214391__testmultiplegenomes.RAST.CDS.1094 and Latilactobacillus_sakei_ELA214391__testmultiplegenomes.RAST.CDS.1865 and Latilactobacillus_sakei_ELA214391__testmultiplegenomes.RAST.CDS.824 and Latilactobacillus_sakei_ELA214391__testmultiplegenomes.RAST.CDS.1922 and Latilactobacillus_sakei_ELA214391__testmultiplegenomes.RAST.CDS.322 and Latilactobacillus_sakei_ELA214391__testmultiplegenomes.RAST.CDS.1857 and Latilactobacillus_sakei_ELA214391__testmultiplegenomes.RAST.CDS.928 and Latilactobacillus_sakei_ELA214391__testmultiplegenomes.RAST.CDS.1884 and Latilactobacillus_sakei_ELA214391__testmultiplegenomes.RAST.CDS.782 and Latilactobacillus_sakei_ELA214391__testmultiplegenomes.RAST.CDS.1744 and (Latilactobacillus_sakei_ELA214391__testmultiplegenomes.RAST.CDS.1444 or Latilactobacillus_sakei_ELA214391__testmultiplegenomes.RAST.CDS.1792) and Latilactobacillus_sakei_ELA214391__testmultiplegenomes.RAST.CDS.756) or Latilactobacillus_sakei_ELA214391__testmultiplegenomes.RAST.CDS.1716 or Latilactobacillus_sakei_ELA214391__testmultiplegenomes.RAST.CDS.1787 or Latilactobacillus_sakei_ELA214391__testmultiplegenomes.RAST.CDS.1778

235. DNA replication (R_rxn13783)
   -> dnarep  (cytosol)
   Genes: Latilactobacillus_sakei_ELA214391__testmultiplegenomes.RAST.CDS.1314 or ((Latilactobacillus_sakei_ELA214391__testmultiplegenomes.RAST.CDS.1388 or Latilactobacillus_sakei_ELA214391__testmultiplegenomes.RAST.CDS.17) and Latilactobacillus_sakei_ELA214391__testmultiplegenomes.RAST.CDS.1047 and Latilactobacillus_sakei_ELA214391__testmultiplegenomes.RAST.CDS.1122 and Latilactobacillus_sakei_ELA214391__testmultiplegenomes.RAST.CDS.1080 and Latilactobacillus_sakei_ELA214391__testmultiplegenomes.RAST.CDS.1089 and Latilactobacillus_sakei_ELA214391__testmultiplegenomes.RAST.CDS.10 and Latilactobacillus_sakei_ELA214391__testmultiplegenomes.RAST.CDS.775 and Latilactobacillus_sakei_ELA214391__testmultiplegenomes.RAST.CDS.11 and Latilactobacillus_sakei_ELA214391__testmultiplegenomes.RAST.CDS.14 and Latilactobacillus_sakei_ELA214391__testmultiplegenomes.RAST.CDS.1511 and Latilactobacillus_sakei_ELA214391__testmultiplegenomes.RAST.CDS.365 and Latilactobacillus_sakei_ELA214391__testmultiplegenomes.RAST.CDS.755 and Latilactobacillus_sakei_ELA214391__testmultiplegenomes.RAST.CDS.371 and Latilactobacillus_sakei_ELA214391__testmultiplegenomes.RAST.CDS.1081 and Latilactobacillus_sakei_ELA214391__testmultiplegenomes.RAST.CDS.15 and Latilactobacillus_sakei_ELA214391__testmultiplegenomes.RAST.CDS.1070) or Latilactobacillus_sakei_ELA214391__testmultiplegenomes.RAST.CDS.946

236. RNA transcription (R_rxn13784)
   -> rnatrans  (cytosol)
   Genes: Latilactobacillus_sakei_ELA214391__testmultiplegenomes.RAST.CDS.8 and Latilactobacillus_sakei_ELA214391__testmultiplegenomes.RAST.CDS.93 and Latilactobacillus_sakei_ELA214391__testmultiplegenomes.RAST.CDS.947 and (Latilactobacillus_sakei_ELA214391__testmultiplegenomes.RAST.CDS.1895 or Latilactobacillus_sakei_ELA214391__testmultiplegenomes.RAST.CDS.1217 or Latilactobacillus_sakei_ELA214391__testmultiplegenomes.RAST.CDS.1894) and Latilactobacillus_sakei_ELA214391__testmultiplegenomes.RAST.CDS.92 and Latilactobacillus_sakei_ELA214391__testmultiplegenomes.RAST.CDS.1304 and (Latilactobacillus_sakei_ELA214391__testmultiplegenomes.RAST.CDS.1895 or Latilactobacillus_sakei_ELA214391__testmultiplegenomes.RAST.CDS.1217 or Latilactobacillus_sakei_ELA214391__testmultiplegenomes.RAST.CDS.1894) and Latilactobacillus_sakei_ELA214391__testmultiplegenomes.RAST.CDS.774 and Latilactobacillus_sakei_ELA214391__testmultiplegenomes.RAST.CDS.1854

237. RXN 13329c (R_rxn23589)
   Ammonium + Glyoxylate -> H2O + imogly  (cytosol)
   Genes: unknown gene

238. biotin carboxyl carrier protein carbon dioxide ligase ADP forming (R_rxn06672), EC 6.3.4.14
   ATP + Bicarbonate + Holocarboxylase (biotin covalent bound to Lys residue of apoC) -> H+ + ADP + Phosphate + Apocarboxylase (Lys residue)  (cytosol)
   Genes: Latilactobacillus_sakei_ELA214391__testmultiplegenomes.RAST.CDS.887 and Latilactobacillus_sakei_ELA214391__testmultiplegenomes.RAST.CDS.1284 and Latilactobacillus_sakei_ELA214391__testmultiplegenomes.RAST.CDS.885

239. Acetyl CoA carbon dioxide ligase ADP forming (R_rxn06673), EC 6.4.1.2
   Acetyl-CoA + Apocarboxylase (Lys residue) -> Malonyl CoA + Holocarboxylase (biotin covalent bound to Lys residue of apoC)  (cytosol)
   Genes: Latilactobacillus_sakei_ELA214391__testmultiplegenomes.RAST.CDS.888 and Latilactobacillus_sakei_ELA214391__testmultiplegenomes.RAST.CDS.889